One subsystem of GCF_001406695.1 (pascalaldo/bigg_models_data), a genome-scale metabolic model of an organism or community that the file does not name: 31 reactions and 23 genes.
The model file names no subsystems; reactions are grouped by the subsystem or pathway that their identifiers have in BiGG, VMH, KEGG or MetaCyc, so a group may be only a fragment of its pathway.

reaction | equation | compartment | EC | gene rule | PMID
3-hydroxyacyl-[acyl-carrier-protein] dehydratase (n-C8:0) | (R)-3-Hydroxyoctanoyl-[acyl-carrier protein] -> H2O + Trans-Oct-2-enoyl-[acyl-carrier protein] | cytosol | 2.3.1.-, 2.3.1.85, 2.3.1.86, 4.2.1.58, 4.2.1.59, 4.2.1.61 | CLOINNGCF_001406695_16995 | -
Enoyl-[acyl-carrier-protein] reductase (NADH) (n-C8:0) | H+ + NADH + Trans-Oct-2-enoyl-[acyl-carrier protein] -> NAD+ + Octanoyl-ACP (n-C8:0ACP) | cytosol | 2.3.1.- | CLOINNGCF_001406695_17020 | -
Fatty-acyl-ACP hydrolase | H2O + Octanoyl-ACP (n-C8:0ACP) -> Acyl carrier protein + H+ + Octanoate (n-C8:0) | cytosol | 3.1.2.21 | - | -
Acyl-[acyl-carrier-protein] synthetase  (n-C16:1) | Acyl carrier protein + ATP + Hexadecenoate (n-C16:1) -> AMP + Cis-hexadec-9-enoyl-[acyl-carrier protein] (n-C16:1) + Diphosphate | cytosol | - | - | -
Acyl-[acyl-carrier-protein] synthetase  (n-C12:0) | Acyl carrier protein + ATP + Dodecanoate (n-C12:0) -> AMP + Dodecanoyl-ACP (n-C12:0ACP) + Diphosphate | cytosol | 6.2.1. | - | -
D-alanine-D-alanine ligase (reversible) | 2 D-Alanine + ATP <-> ADP + D-Alanyl-D-alanine + H+ + Phosphate | cytosol | 6.3.2.4 | CLOINNGCF_001406695_09155 or CLOINNGCF_001406695_12635 | -
UDP-N-acetylmuramoyl-L-alanyl-D-glutamyl-meso-2,6-diaminopimeloyl-D-alanyl-D-alanine synthetase | D-Alanyl-D-alanine + ATP + UDP-N-acetylmuramoyl-L-alanyl-D-gamma-glutamyl-meso-2,6-diaminopimelate -> ADP + H+ + Phosphate + UDP-N-acetylmuramoyl-L-alanyl-D-glutamyl-meso-2,6-diaminopimeloyl-D-alanyl-D-alanine | cytosol | 6.3.2.10 | CLOINNGCF_001406695_09160 or CLOINNGCF_001406695_16460 | -
Phospho-N-acetylmuramoyl-pentapeptide-transferase (meso-2,6-diaminopimelate) | Undecaprenyl phosphate + UDP-N-acetylmuramoyl-L-alanyl-D-glutamyl-meso-2,6-diaminopimeloyl-D-alanyl-D-alanine -> Undecaprenyl-diphospho-N-acetylmuramoyl-L-alanyl-D-glutamyl-meso-2,6-diaminopimeloyl-D-alanyl-D-alanine + UMP | cytosol | 2.7.8.13 | CLOINNGCF_001406695_19780 | -
UDP-N-acetylglucosamine-N-acetylmuramyl-(pentapeptide)pyrophosphoryl-undecaprenol N-acetylglucosamine transferase | UDP-N-acetyl-D-glucosamine + Undecaprenyl-diphospho-N-acetylmuramoyl-L-alanyl-D-glutamyl-meso-2,6-diaminopimeloyl-D-alanyl-D-alanine -> H+ + Undecaprenyl-diphospho-N-acetylmuramoyl-(N-acetylglucosamine)-L-ala-D-glu-meso-2,6-diaminopimeloyl-D-ala-D-ala + UDP | cytosol | 2.4.1.227 | CLOINNGCF_001406695_12020 | -
Fatty-acyl-ACP hydrolase | H2O + Cis-tetradec-7-enoyl-[acyl-carrier protein] (n-C14:1) -> Acyl carrier protein + H+ + Tetradecenoate (n-C14:1) | cytosol | 3.1.2.14 | - | -
Fatty-acid-CoA thioesterase (tetradecanoate) | H2O + Tetradecanoyl-CoA (n-C14:0CoA) -> CoA + H+ + Tetradecanoate (n-C14:0) | cytosol | 3.1.2.2 | - | -
Fatty-acid-CoA ligase (tetradecenoate transport via vectoral Co-A coupling) | ATP [cytosol] + CoA [cytosol] + H+ [periplasm] + Tetradecenoate (n-C14:1) [periplasm] -> AMP [cytosol] + H+ [cytosol] + Diphosphate [cytosol] + Tetradecenoyl-CoA (n-C14:1CoA) [cytosol] | several | - | - | -
Fatty-acid-CoA ligase (hexadecanoate transport via vectoral Co-A coupling) | ATP [cytosol] + CoA [cytosol] + H+ [periplasm] + Hexadecanoate (n-C16:0) [periplasm] -> AMP [cytosol] + H+ [cytosol] + Palmitoyl-CoA (n-C16:0CoA) [cytosol] + Diphosphate [cytosol] | several | - | - | -
Fatty-acid-CoA ligase (hexadecenoate transport via vectoral Co-A coupling) | ATP [cytosol] + CoA [cytosol] + H+ [periplasm] + Hexadecenoate (n-C16:1) [periplasm] -> AMP [cytosol] + H+ [cytosol] + Hexadecenoyl-CoA (n-C16:1CoA) [cytosol] + Diphosphate [cytosol] | several | - | - | -
Fatty-acid-CoA thioesterase (hexadecenoate) | H2O + Hexadecenoyl-CoA (n-C16:1CoA) -> CoA + H+ + Hexadecenoate (n-C16:1) | cytosol | - | - | -
Glucosamine-1-phosphate N-acetyltransferase | Acetyl-CoA + D-Glucosamine 1-phosphate -> N-Acetyl-D-glucosamine 1-phosphate + CoA + H+ | cytosol | 2.3.1.157, 2.3.1.4 | CLOINNGCF_001406695_14180 or CLOINNGCF_001406695_17385 | -
UDP-N-acetylglucosamine diphosphorylase | N-Acetyl-D-glucosamine 1-phosphate + H+ + UTP -> Diphosphate + UDP-N-acetyl-D-glucosamine | cytosol | 2.7.7.23 | CLOINNGCF_001406695_14180 or CLOINNGCF_001406695_17385 | -
UDP-N-acetylglucosamine 1-carboxyvinyltransferase | Phosphoenolpyruvate + UDP-N-acetyl-D-glucosamine -> Phosphate + UDP-N-acetyl-3-O-(1-carboxyvinyl)-D-glucosamine | cytosol | 2.5.1.7 | CLOINNGCF_001406695_16415 | -
UDP-N-acetylenolpyruvoylglucosamine reductase | H+ + NADPH + UDP-N-acetyl-3-O-(1-carboxyvinyl)-D-glucosamine -> NADP+ + UDP-N-acetylmuramate | cytosol | 1.3.1.98 | CLOINNGCF_001406695_12025 or CLOINNGCF_001406695_12445 | -
UDP-N-acetylmuramoyl-L-alanine synthetase | L-Alanine + ATP + UDP-N-acetylmuramate -> ADP + H+ + Phosphate + UDP-N-acetylmuramoyl-L-alanine | cytosol | 6.3.2.8 | CLOINNGCF_001406695_10645 | -
UDP-N-acetylmuramoyl-L-alanyl-D-glutamate synthetase | ATP + D-Glutamate + UDP-N-acetylmuramoyl-L-alanine -> ADP + H+ + Phosphate + UDP-N-acetylmuramoyl-L-alanyl-D-glutamate | cytosol | 6.3.2.9 | CLOINNGCF_001406695_19785 | -
UDP-N-acetylmuramoyl-L-alanyl-D-glutamyl-meso-2,6-diaminopimelate synthetase | Meso-2,6-Diaminoheptanedioate + ATP + UDP-N-acetylmuramoyl-L-alanyl-D-glutamate -> ADP + H+ + Phosphate + UDP-N-acetylmuramoyl-L-alanyl-D-gamma-glutamyl-meso-2,6-diaminopimelate | cytosol | 6.3.2.13 | CLOINNGCF_001406695_09885 | -
UTP-glucose-1-phosphate uridylyltransferase (irreversible) | D-Glucose 1-phosphate + H+ + UTP -> Diphosphate + UDPglucose | cytosol | 2.7.7.64, 2.7.7.9 | CLOINNGCF_001406695_17385 | -
Glutamine-fructose-6-phosphate transaminase | D-Fructose 6-phosphate + L-Glutamine -> D-Glucosamine 6-phosphate + L-Glutamate | cytosol | 2.6.1.16 | CLOINNGCF_001406695_05225 or CLOINNGCF_001406695_13000 or CLOINNGCF_001406695_15115 | -
Phosphoglucosamine mutase | D-Glucosamine 1-phosphate <-> D-Glucosamine 6-phosphate | cytosol | 5.4.2.10 | CLOINNGCF_001406695_01685 | -
Glutamate racemase | D-Glutamate <-> L-Glutamate | cytosol | 5.1.1.3 | CLOINNGCF_001406695_01425 | -
Myo-inositol 1-phosphatase | H2O + 1D-myo-Inositol 1-phosphate -> Myo-Inositol + Phosphate | cytosol | 3.1.3.25 | CLOINNGCF_001406695_16930 | -
Undecaprenyl-diphosphatase | H2O + Undecaprenyl diphosphate -> H+ + Phosphate + Undecaprenyl phosphate | cytosol | - | CLOINNGCF_001406695_19790 | -
GDP-mannose phyrophosphatase | GDP-D-mannose + H2O -> GMP + 2 H+ + D-Mannose 1-phosphate | cytosol | 3.6.1.-, 3.6.1.21 | - | -
Mannose-1-phosphate guanylyltransferase (GDP) | GDP + H+ + D-Mannose 1-phosphate -> GDP-D-mannose + Phosphate | cytosol | 2.7.7.22 | CLOINNGCF_001406695_17385 | -
Boundary reactions, extracellular space, leaves the system: Undecaprenyl phosphate.

Subsystem: Cell Envelope Biosynthesis